Biosynthesis of secondary metabolites - Terrabacter sp. C0L_2 (part 1 of 3)
KEGG pathway ted01110
Organism: Terrabacter sp. C0L_2 (Prokaryotes > Bacteria > Actinomycetota > Terrabacter)
The steps and any description are KEGG's general ones. This genome's genes are matched to them by orthology.
Class: Pathway map

Valine/isoleucine biosynthesis, pyruvate => valine / 2-oxobutanoate => isoleucine (module M00019, complete in this genome)
1) Pyruvate <=> (S)-2-Acetolactate. (S)-2-Acetolactate + CO2 <=> 2 Pyruvate (R00226, EC 2.2.1.6). Catalysed by acetolactate synthase I/II/III large subunit: U5C87_19515; acetolactate synthase I/III small subunit: ilvN (U5C87_19510).
2) (S)-2-Acetolactate <=> 3-Hydroxy-3-methyl-2-oxobutanoic acid (R05071, EC 1.1.1.86). Catalysed by ketol-acid reductoisomerase: ilvC (U5C87_19505).
3) 3-Hydroxy-3-methyl-2-oxobutanoic acid <=> (R)-2,3-Dihydroxy-3-methylbutanoate. (R)-2,3-Dihydroxy-3-methylbutanoate + NADP+ <=> 3-Hydroxy-3-methyl-2-oxobutanoic acid + NADPH + H+ (R04440, EC 1.1.1.86). Catalysed by ketol-acid reductoisomerase: ilvC.
Alternative to steps 2-3: (S)-2-Acetolactate => (R)-2,3-Dihydroxy-3-methylbutanoate. (R)-2,3-Dihydroxy-3-methylbutanoate + NADP+ <=> (S)-2-Acetolactate + NADPH + H+ (R04439, EC 1.1.1.86). Catalysed by ketol-acid reductoisomerase: ilvC.
4) (R)-2,3-Dihydroxy-3-methylbutanoate <=> 3-Methyl-2-oxobutanoic acid. (R)-2,3-Dihydroxy-3-methylbutanoate <=> 3-Methyl-2-oxobutanoic acid + H2O (R04441, EC 4.2.1.9). Catalysed by dihydroxy-acid dehydratase: ilvD (U5C87_19540).
5) 3-Methyl-2-oxobutanoic acid <=> L-Valine. L-Valine + 2-Oxoglutarate <=> 3-Methyl-2-oxobutanoic acid + L-Glutamate (R01214, EC 2.6.1.42). Catalysed by branched-chain amino acid aminotransferase: U5C87_15220, U5C87_19465.
6) New starting compound: 2-Oxobutanoate <=> (S)-2-Aceto-2-hydroxybutanoate. Pyruvate + 2-Oxobutanoate <=> (S)-2-Aceto-2-hydroxybutanoate + CO2 (R08648, EC 2.2.1.6). Catalysed by acetolactate synthase I/II/III large subunit: U5C87_19515; acetolactate synthase I/III small subunit: ilvN.
7) (S)-2-Aceto-2-hydroxybutanoate <=> (R)-3-Hydroxy-3-methyl-2-oxopentanoate (R05069, EC 1.1.1.86). Catalysed by ketol-acid reductoisomerase: ilvC.
8) (R)-3-Hydroxy-3-methyl-2-oxopentanoate <=> (R)-2,3-Dihydroxy-3-methylpentanoate. (R)-2,3-Dihydroxy-3-methylpentanoate + NADP+ <=> (R)-3-Hydroxy-3-methyl-2-oxopentanoate + NADPH + H+ (R05068, EC 1.1.1.86). Catalysed by ketol-acid reductoisomerase: ilvC.
9) (R)-2,3-Dihydroxy-3-methylpentanoate <=> (S)-3-Methyl-2-oxopentanoic acid. (R)-2,3-Dihydroxy-3-methylpentanoate <=> (S)-3-Methyl-2-oxopentanoic acid + H2O (R05070, EC 4.2.1.9). Catalysed by dihydroxy-acid dehydratase: ilvD.
10) (S)-3-Methyl-2-oxopentanoic acid <=> L-Isoleucine. L-Isoleucine + 2-Oxoglutarate <=> (S)-3-Methyl-2-oxopentanoic acid + L-Glutamate (R02199, EC 2.6.1.42). Catalysed by branched-chain amino acid aminotransferase: U5C87_15220, U5C87_19465.

Histidine biosynthesis, PRPP => histidine (module M00026, complete in this genome)
1) 5-Phospho-alpha-D-ribose 1-diphosphate <=> 1-(5-Phospho-D-ribosyl)-ATP. 1-(5-Phospho-D-ribosyl)-ATP + Diphosphate <=> ATP + 5-Phospho-alpha-D-ribose 1-diphosphate (R01071, EC 2.4.2.17). Catalysed by ATP phosphoribosyltransferase: hisG (U5C87_13610).
2) 1-(5-Phospho-D-ribosyl)-ATP <=> Phosphoribosyl-AMP. 1-(5-Phospho-D-ribosyl)-ATP + H2O <=> Phosphoribosyl-AMP + Diphosphate (R04035, EC 3.6.1.31). Catalysed by phosphoribosyl-ATP pyrophosphohydrolase: U5C87_13605.
3) Phosphoribosyl-AMP <=> 5-(5-Phospho-D-ribosylaminoformimino)-1-(5-phosphoribosyl)-imidazole-4-carboxamide. Phosphoribosyl-AMP + H2O <=> 5-(5-Phospho-D-ribosylaminoformimino)-1-(5-phosphoribosyl)-imidazole-4-carboxamide (R04037, EC 3.5.4.19). Catalysed by phosphoribosyl-AMP cyclohydrolase: hisI (U5C87_13685).
4) 5-(5-Phospho-D-ribosylaminoformimino)-1-(5-phosphoribosyl)-imidazole-4-carboxamide <=> N-(5'-Phospho-D-1'-ribulosylformimino)-5-amino-1-(5''-phospho-D-ribosyl)-4-imidazolecarboxamide (R04640, EC 5.3.1.16). Catalysed by phosphoribosyl isomerase A: priA (U5C87_13055).
5) N-(5'-Phospho-D-1'-ribulosylformimino)-5-amino-1-(5''-phospho-D-ribosyl)-4-imidazolecarboxamide <=> D-erythro-1-(Imidazol-4-yl)glycerol 3-phosphate. N-(5'-Phospho-D-1'-ribulosylformimino)-5-amino-1-(5''-phospho-D-ribosyl)-4-imidazolecarboxamide + L-Glutamine <=> D-erythro-1-(Imidazol-4-yl)glycerol 3-phosphate + 1-(5'-Phosphoribosyl)-5-amino-4-imidazolecarboxamide + L-Glutamate (R04558, EC 4.3.2.10). Catalysed by imidazole glycerol-phosphate synthase subunit HisF: hisF (U5C87_13660); imidazole glycerol-phosphate synthase subunit HisH: hisH (U5C87_13045).
6) D-erythro-1-(Imidazol-4-yl)glycerol 3-phosphate <=> 3-(Imidazol-4-yl)-2-oxopropyl phosphate. D-erythro-1-(Imidazol-4-yl)glycerol 3-phosphate <=> 3-(Imidazol-4-yl)-2-oxopropyl phosphate + H2O (R03457, EC 4.2.1.19). Catalysed by imidazoleglycerol-phosphate dehydratase: hisB (U5C87_13040).
7) 3-(Imidazol-4-yl)-2-oxopropyl phosphate <=> L-Histidinol phosphate. L-Histidinol phosphate + 2-Oxoglutarate <=> 3-(Imidazol-4-yl)-2-oxopropyl phosphate + L-Glutamate (R03243, EC 2.6.1.9). Catalysed by histidinol-phosphate aminotransferase: cobC (U5C87_06210), hisC (U5C87_07060), U5C87_13035.
8) L-Histidinol phosphate <=> L-Histidinol. L-Histidinol phosphate + H2O <=> L-Histidinol + Orthophosphate (R03013, EC 3.1.3.15). Catalysed by histidinol-phosphatase: hisN (U5C87_20405).
9) L-Histidinol <=> L-Histidinal. L-Histidinol + NAD+ <=> L-Histidinal + NADH + H+ (R03012, EC 1.1.1.23). Catalysed by histidinol dehydrogenase: hisD (U5C87_13030).
10) L-Histidinal <=> L-Histidine. L-Histidinal + H2O + NAD+ <=> L-Histidine + NADH + H+ (R01163, EC 1.1.1.23). Catalysed by histidinol dehydrogenase: hisD.

C5 isoprenoid biosynthesis, non-mevalonate pathway (module M00096, complete in this genome)
1) D-Glyceraldehyde 3-phosphate + Pyruvate <=> 1-Deoxy-D-xylulose 5-phosphate. Pyruvate + D-Glyceraldehyde 3-phosphate <=> 1-Deoxy-D-xylulose 5-phosphate + CO2 (R05636, EC 2.2.1.7). Catalysed by 1-deoxy-D-xylulose-5-phosphate synthase: dxs (U5C87_16255).
2) 1-Deoxy-D-xylulose 5-phosphate <=> 2-C-Methyl-D-erythritol 4-phosphate. 2-C-Methyl-D-erythritol 4-phosphate + NADP+ <=> 1-Deoxy-D-xylulose 5-phosphate + NADPH + H+ (R05688, EC 1.1.1.267). Catalysed by 1-deoxy-D-xylulose-5-phosphate reductoisomerase: dxr (U5C87_18810).
3) 2-C-Methyl-D-erythritol 4-phosphate <=> 4-(Cytidine 5'-diphospho)-2-C-methyl-D-erythritol. 2-C-Methyl-D-erythritol 4-phosphate + CTP <=> 4-(Cytidine 5'-diphospho)-2-C-methyl-D-erythritol + Diphosphate (R05633, EC 2.7.7.60). Catalysed by 2-C-methyl-D-erythritol 4-phosphate cytidylyltransferase: ispD (U5C87_00245).
4) 4-(Cytidine 5'-diphospho)-2-C-methyl-D-erythritol <=> 2-Phospho-4-(cytidine 5'-diphospho)-2-C-methyl-D-erythritol. 4-(Cytidine 5'-diphospho)-2-C-methyl-D-erythritol + ATP <=> 2-Phospho-4-(cytidine 5'-diphospho)-2-C-methyl-D-erythritol + ADP (R05634, EC 2.7.1.148). Catalysed by 4-diphosphocytidyl-2-C-methyl-D-erythritol kinase: U5C87_09890.
5) 2-Phospho-4-(cytidine 5'-diphospho)-2-C-methyl-D-erythritol <=> 2-C-Methyl-D-erythritol 2,4-cyclodiphosphate. 2-Phospho-4-(cytidine 5'-diphospho)-2-C-methyl-D-erythritol <=> 2-C-Methyl-D-erythritol 2,4-cyclodiphosphate + CMP (R05637, EC 4.6.1.12). Catalysed by 2-C-methyl-D-erythritol 2,4-cyclodiphosphate synthase: ispF (U5C87_00235).
6) 2-C-Methyl-D-erythritol 2,4-cyclodiphosphate <=> 1-Hydroxy-2-methyl-2-butenyl 4-diphosphate. 2-C-Methyl-D-erythritol 2,4-cyclodiphosphate + 2 Reduced ferredoxin <=> 1-Hydroxy-2-methyl-2-butenyl 4-diphosphate + H2O + 2 Oxidized ferredoxin (R08689, EC 1.17.7.1). Catalysed by (E)-4-hydroxy-3-methylbut-2-enyl-diphosphate synthase: ispG (U5C87_18795). Alternatively: 1-Hydroxy-2-methyl-2-butenyl 4-diphosphate + H2O + Oxidized flavodoxin <=> 2-C-Methyl-D-erythritol 2,4-cyclodiphosphate + Reduced flavodoxin (R10859, EC 1.17.7.3). Catalysed by (E)-4-hydroxy-3-methylbut-2-enyl-diphosphate synthase: ispG.
7) 1-Hydroxy-2-methyl-2-butenyl 4-diphosphate <=> Isopentenyl diphosphate. 1-Hydroxy-2-methyl-2-butenyl 4-diphosphate + 2 Reduced ferredoxin + 2 H+ <=> Isopentenyl diphosphate + 2 Oxidized ferredoxin + H2O (R05884, EC 1.17.7.4). Catalysed by 4-hydroxy-3-methylbut-2-en-1-yl diphosphate reductase: U5C87_21040.
8) Isopentenyl diphosphate <=> Dimethylallyl diphosphate (R01123, EC 5.3.3.2). Catalysed by isopentenyl-diphosphate Delta-isomerase: idi (U5C87_03340).

Siroheme biosynthesis, glutamyl-tRNA => siroheme (module M00846, complete in this genome)
1) L-Glutamyl-tRNA(Glu) <=> (S)-4-Amino-5-oxopentanoate. L-Glutamyl-tRNA(Glu) + NADPH + H+ <=> (S)-4-Amino-5-oxopentanoate + tRNA(Glu) + NADP+ (R04109, EC 1.2.1.70). Catalysed by glutamyl-tRNA reductase: hemA (U5C87_09085).
2) (S)-4-Amino-5-oxopentanoate <=> 5-Aminolevulinate. 5-Aminolevulinate <=> (S)-4-Amino-5-oxopentanoate (R02272, EC 5.4.3.8). Catalysed by glutamate-1-semialdehyde 2,1-aminomutase: U5C87_01430, hemL (U5C87_09110).
3) 5-Aminolevulinate <=> Porphobilinogen. 2 5-Aminolevulinate <=> Porphobilinogen + 2 H2O (R00036, EC 4.2.1.24). Catalysed by porphobilinogen synthase: hemB (U5C87_09100).
4) Porphobilinogen <=> Hydroxymethylbilane. 4 Porphobilinogen + H2O <=> Hydroxymethylbilane + 4 Ammonia (R00084, EC 2.5.1.61). Catalysed by hydroxymethylbilane synthase: hemC (U5C87_09090).
5) Hydroxymethylbilane <=> Uroporphyrinogen III. Hydroxymethylbilane <=> Uroporphyrinogen III + H2O (R03165, EC 4.2.1.75). Catalysed by uroporphyrinogen-III synthase: U5C87_10075; uroporphyrinogen III methyltransferase / synthase: U5C87_09095.
6) Uroporphyrinogen III <=> Precorrin 2. 2 S-Adenosyl-L-methionine + Uroporphyrinogen III <=> 2 S-Adenosyl-L-homocysteine + Precorrin 2 (R03194, EC 2.1.1.107). Catalysed by uroporphyrin-III C-methyltransferase / precorrin-2 dehydrogenase / sirohydrochlorin ferrochelatase: cobA (U5C87_05220), cobA (U5C87_06205); uroporphyrin-III C-methyltransferase: cobA (U5C87_10070); uroporphyrinogen III methyltransferase / synthase: U5C87_09095.
7) Precorrin 2 <=> Sirohydrochlorin. Precorrin 2 + NAD+ <=> Sirohydrochlorin + NADH + H+ (R03947, EC 1.3.1.76). Catalysed by uroporphyrin-III C-methyltransferase / precorrin-2 dehydrogenase / sirohydrochlorin ferrochelatase: cobA.
8) Sirohydrochlorin <=> Siroheme. Siroheme + 2 H+ <=> Fe2+ + Sirohydrochlorin (R02864, EC 4.99.1.4). Catalysed by uroporphyrin-III C-methyltransferase / precorrin-2 dehydrogenase / sirohydrochlorin ferrochelatase: cobA.

Threonine biosynthesis, aspartate => homoserine => threonine (module M00018, complete in this genome)
1) L-Aspartate <=> 4-Phospho-L-aspartate. ATP + L-Aspartate <=> ADP + 4-Phospho-L-aspartate (R00480, EC 2.7.2.4). Catalysed by aspartate kinase: U5C87_07700.
2) 4-Phospho-L-aspartate <=> L-Aspartate 4-semialdehyde. L-Aspartate 4-semialdehyde + Orthophosphate + NADP+ <=> 4-Phospho-L-aspartate + NADPH + H+ (R02291, EC 1.2.1.11). Catalysed by aspartate-semialdehyde dehydrogenase: U5C87_08580.
3) L-Aspartate 4-semialdehyde <=> L-Homoserine. L-Homoserine + NAD+ <=> L-Aspartate 4-semialdehyde + NADH + H+ (R01773, EC 1.1.1.3). Catalysed by homoserine dehydrogenase: U5C87_20030. Alternatively: L-Homoserine + NADP+ <=> L-Aspartate 4-semialdehyde + NADPH + H+ (R01775, EC 1.1.1.3). Catalysed by homoserine dehydrogenase: U5C87_20030.
4) L-Homoserine <=> O-Phospho-L-homoserine. ATP + L-Homoserine <=> ADP + O-Phospho-L-homoserine (R01771, EC 2.7.1.39). Catalysed by homoserine kinase: thrB (U5C87_20020).
5) O-Phospho-L-homoserine <=> L-Threonine. O-Phospho-L-homoserine + H2O <=> L-Threonine + Orthophosphate (R01466, EC 4.2.3.1). Catalysed by threonine synthase: thrC (U5C87_20025).

Pantothenate biosynthesis, valine/L-aspartate => pantothenate (module M00119, complete in this genome)
1) L-Valine <=> 3-Methyl-2-oxobutanoic acid. Reaction R01214 (U5C87_15220, U5C87_19465), as in step 5 of module M00019.
2) 3-Methyl-2-oxobutanoic acid <=> 2-Dehydropantoate. 5,10-Methylenetetrahydrofolate + 3-Methyl-2-oxobutanoic acid + H2O <=> Tetrahydrofolate + 2-Dehydropantoate (R01226, EC 2.1.2.11). Catalysed by 3-methyl-2-oxobutanoate hydroxymethyltransferase: panB (U5C87_16865).
3) 2-Dehydropantoate <=> (R)-Pantoate. (R)-Pantoate + NADP+ <=> 2-Dehydropantoate + NADPH + H+ (R02472, EC 1.1.1.169). Catalysed by 2-dehydropantoate 2-reductase: U5C87_04850.
4) New starting compound: L-Aspartate <=> beta-Alanine. L-Aspartate <=> beta-Alanine + CO2 (R00489, EC 4.1.1.11). Catalysed by aspartate 1-decarboxylase: panD (U5C87_08795), panD (U5C87_22485).
5) (R)-Pantoate + beta-Alanine <=> Pantothenate. ATP + (R)-Pantoate + beta-Alanine <=> AMP + Diphosphate + Pantothenate (R02473, EC 6.3.2.1). Catalysed by pantoate--beta-alanine ligase: panC (U5C87_08790).

Leucine biosynthesis, 2-oxoisovalerate => 2-oxoisocaproate (module M00432, complete in this genome)
1) 3-Methyl-2-oxobutanoic acid + Acetyl-CoA <=> alpha-Isopropylmalate. alpha-Isopropylmalate + CoA <=> Acetyl-CoA + 3-Methyl-2-oxobutanoic acid + H2O (R01213, EC 2.3.3.13). Catalysed by 2-isopropylmalate synthase: leuA (U5C87_18065), cimA (U5C87_19425).
2) alpha-Isopropylmalate <=> (2R,3S)-3-Isopropylmalate. alpha-Isopropylmalate <=> 2-Isopropylmaleate + H2O (R03968, EC 4.2.1.33). Catalysed by 3-isopropylmalate/(R)-2-methylmalate dehydratase large subunit: leuC (U5C87_19315); 3-isopropylmalate/(R)-2-methylmalate dehydratase small subunit: leuD (U5C87_19310). Then: (2R,3S)-3-Isopropylmalate <=> 2-Isopropylmaleate + H2O (R04001, EC 4.2.1.33). Catalysed by 3-isopropylmalate/(R)-2-methylmalate dehydratase large subunit: leuC; 3-isopropylmalate/(R)-2-methylmalate dehydratase small subunit: leuD.
3) (2R,3S)-3-Isopropylmalate => 4-Methyl-2-oxopentanoate. (2R,3S)-3-Isopropylmalate + NAD+ <=> (2S)-2-Isopropyl-3-oxosuccinate + NADH + H+ (R04426, EC 1.1.1.85). Catalysed by 3-isopropylmalate dehydrogenase: U5C87_19470. Then: 4-Methyl-2-oxopentanoate + CO2 <=> (2S)-2-Isopropyl-3-oxosuccinate (R01652). Non-enzymatic.

C10-C20 isoprenoid biosynthesis, bacteria (module M00364, complete in this genome)
1) Dimethylallyl diphosphate + Isopentenyl diphosphate <=> Geranyl diphosphate. Dimethylallyl diphosphate + Isopentenyl diphosphate <=> Diphosphate + Geranyl diphosphate (R01658, EC 2.5.1.1). Catalysed by geranylgeranyl diphosphate synthase, type I: U5C87_16500.
2) Geranyl diphosphate + Isopentenyl diphosphate <=> trans,trans-Farnesyl diphosphate. Geranyl diphosphate + Isopentenyl diphosphate <=> Diphosphate + trans,trans-Farnesyl diphosphate (R02003, EC 2.5.1.10). Catalysed by geranylgeranyl diphosphate synthase, type I: U5C87_16500.
3) trans,trans-Farnesyl diphosphate + Isopentenyl diphosphate <=> Geranylgeranyl diphosphate. trans,trans-Farnesyl diphosphate + Isopentenyl diphosphate <=> Diphosphate + Geranylgeranyl diphosphate (R02061, EC 2.5.1.29). Catalysed by geranylgeranyl diphosphate synthase, type I: U5C87_16500.

Cysteine biosynthesis, serine => cysteine (module M00021, complete in this genome)
1) L-Serine <=> O-Acetyl-L-serine. L-Serine + Acetyl-CoA <=> O-Acetyl-L-serine + CoA (R00586, EC 2.3.1.30). Catalysed by serine O-acetyltransferase: cysE (U5C87_07375).
2) O-Acetyl-L-serine + Hydrogen sulfide <=> L-Cysteine. O-Acetyl-L-serine + Hydrogen sulfide <=> L-Cysteine + Acetate (R00897, EC 2.5.1.47). Catalysed by cysteine synthase: cysK (U5C87_07370).

Heme biosynthesis, plants and bacteria, glutamate => heme (module M00121, partly present)
1) L-Glutamate <=> L-Glutamyl-tRNA(Glu). tRNA(Glu) + L-Glutamate + ATP <=> L-Glutamyl-tRNA(Glu) + Diphosphate + AMP (R05578, EC 6.1.1.17). Catalysed by glutamyl-tRNA synthetase: gltX (U5C87_19365).
2) L-Glutamyl-tRNA(Glu) <=> (S)-4-Amino-5-oxopentanoate. Reaction R04109 (hemA), as in step 1 of module M00846.
3) (S)-4-Amino-5-oxopentanoate <=> 5-Aminolevulinate. Reaction R02272 (U5C87_01430, hemL), as in step 2 of module M00846.
4) 5-Aminolevulinate <=> Porphobilinogen. Reaction R00036 (hemB), as in step 3 of module M00846.
5) Porphobilinogen <=> Hydroxymethylbilane. Reaction R00084 (hemC), as in step 4 of module M00846.
6) Hydroxymethylbilane <=> Uroporphyrinogen III. Reaction R03165 (U5C87_10075, U5C87_09095), as in step 5 of module M00846.
7) Uroporphyrinogen III <=> Coproporphyrinogen III. Uroporphyrinogen III <=> Coproporphyrinogen III + 4 CO2 (R03197, EC 4.1.1.37). Catalysed by uroporphyrinogen decarboxylase: hemE (U5C87_15440).
8) Coproporphyrinogen III <=> Protoporphyrinogen IX. Reaction R03220 or R06895. No gene is listed for this step.
9) Protoporphyrinogen IX <=> Protoporphyrin. Protoporphyrinogen IX + 3 Oxygen <=> Protoporphyrin + 3 Hydrogen peroxide (R03222, EC 1.3.3.4). Catalysed by protoporphyrinogen/coproporphyrinogen III oxidase: hemG (U5C87_15420).
10) Protoporphyrin <=> Heme. Protoporphyrin + Fe2+ <=> Heme + 2 H+ (R00310, EC 4.98.1.1). Catalysed by protoporphyrin/coproporphyrin ferrochelatase: U5C87_16355.

Riboflavin biosynthesis, plants and bacteria, GTP => riboflavin/FMN/FAD (module M00125, partly present)
1) GTP <=> 2,5-Diamino-6-(5-phospho-D-ribosylamino)pyrimidin-4(3H)-one. GTP + 4 H2O <=> Formate + 2,5-Diamino-6-(5-phospho-D-ribosylamino)pyrimidin-4(3H)-one + 2 Orthophosphate (R00425, EC 3.5.4.25). Catalysed by GTP cyclohydrolase II: ribA (U5C87_00825); 3,4-dihydroxy 2-butanone 4-phosphate synthase / GTP cyclohydrolase II: ribB (U5C87_13595).
2) 2,5-Diamino-6-(5-phospho-D-ribosylamino)pyrimidin-4(3H)-one <=> 5-Amino-6-(5'-phosphoribosylamino)uracil. 2,5-Diamino-6-(5-phospho-D-ribosylamino)pyrimidin-4(3H)-one + H2O <=> 5-Amino-6-(5'-phosphoribosylamino)uracil + Ammonia (R03459, EC 3.5.4.26). Catalysed by diaminohydroxyphosphoribosylaminopyrimidine deaminase / 5-amino-6-(5-phosphoribosylamino)uracil reductase: ribD (U5C87_13585).
3) 5-Amino-6-(5'-phosphoribosylamino)uracil <=> 5-Amino-6-(5'-phospho-D-ribitylamino)uracil. 5-Amino-6-(5'-phospho-D-ribitylamino)uracil + NADP+ <=> 5-Amino-6-(5'-phosphoribosylamino)uracil + NADPH + H+ (R03458, EC 1.1.1.193). Catalysed by diaminohydroxyphosphoribosylaminopyrimidine deaminase / 5-amino-6-(5-phosphoribosylamino)uracil reductase: ribD.
4) 5-Amino-6-(5'-phospho-D-ribitylamino)uracil <=> 5-Amino-6-(1-D-ribitylamino)uracil. Reaction R07280. No gene is listed for this step.
5) New starting compound: D-Ribulose 5-phosphate <=> L-3,4-Dihydroxybutan-2-one 4-phosphate. D-Ribulose 5-phosphate <=> L-3,4-Dihydroxybutan-2-one 4-phosphate + Formate (R07281, EC 4.1.99.12). Catalysed by 3,4-dihydroxy 2-butanone 4-phosphate synthase / GTP cyclohydrolase II: ribB.
6) 5-Amino-6-(1-D-ribitylamino)uracil + L-3,4-Dihydroxybutan-2-one 4-phosphate <=> 6,7-Dimethyl-8-(D-ribityl)lumazine. 5-Amino-6-(1-D-ribitylamino)uracil + L-3,4-Dihydroxybutan-2-one 4-phosphate <=> 6,7-Dimethyl-8-(D-ribityl)lumazine + 2 H2O + Orthophosphate (R04457, EC 2.5.1.78). Catalysed by 6,7-dimethyl-8-ribityllumazine synthase: ribH (U5C87_13600).
7) 6,7-Dimethyl-8-(D-ribityl)lumazine <=> Riboflavin. 2 6,7-Dimethyl-8-(D-ribityl)lumazine <=> Riboflavin + 5-Amino-6-(1-D-ribitylamino)uracil (R00066, EC 2.5.1.9). Catalysed by riboflavin synthase: U5C87_13590.
8) Riboflavin <=> FMN. ATP + Riboflavin <=> ADP + FMN (R00549, EC 2.7.1.26). Catalysed by riboflavin kinase / FMN adenylyltransferase: U5C87_18625.
9) FMN <=> FAD. ATP + FMN <=> Diphosphate + FAD (R00161, EC 2.7.7.2). Catalysed by riboflavin kinase / FMN adenylyltransferase: U5C87_18625.

Lysine biosynthesis, DAP aminotransferase pathway, aspartate => lysine (module M00527, partly present)
1) L-Aspartate <=> 4-Phospho-L-aspartate. Reaction R00480 (U5C87_07700), as in step 1 of module M00018.
2) 4-Phospho-L-aspartate <=> L-Aspartate 4-semialdehyde. Reaction R02291 (U5C87_08580), as in step 2 of module M00018.
3) L-Aspartate 4-semialdehyde <=> (2S,4S)-4-Hydroxy-2,3,4,5-tetrahydrodipicolinate. L-Aspartate 4-semialdehyde + Pyruvate <=> (2S,4S)-4-Hydroxy-2,3,4,5-tetrahydrodipicolinate + H2O (R10147, EC 4.3.3.7). Catalysed by 4-hydroxy-tetrahydrodipicolinate synthase: dapA (U5C87_18415).
4) (2S,4S)-4-Hydroxy-2,3,4,5-tetrahydrodipicolinate <=> 2,3,4,5-Tetrahydrodipicolinate. 2,3,4,5-Tetrahydrodipicolinate + NAD+ + H2O <=> (2S,4S)-4-Hydroxy-2,3,4,5-tetrahydrodipicolinate + NADH + H+ (R04198, EC 1.17.1.8). Catalysed by 4-hydroxy-tetrahydrodipicolinate reductase: dapB (U5C87_18485). Alternatively: 2,3,4,5-Tetrahydrodipicolinate + NADP+ + H2O <=> (2S,4S)-4-Hydroxy-2,3,4,5-tetrahydrodipicolinate + NADPH + H+ (R04199, EC 1.17.1.8). Catalysed by 4-hydroxy-tetrahydrodipicolinate reductase: dapB.
5) 2,3,4,5-Tetrahydrodipicolinate <=> LL-2,6-Diaminoheptanedioate. Reaction R07613. No gene is listed for this step.
6) LL-2,6-Diaminoheptanedioate <=> meso-2,6-Diaminoheptanedioate (R02735, EC 5.1.1.7). Catalysed by diaminopimelate epimerase: dapF (U5C87_18275).
7) meso-2,6-Diaminoheptanedioate <=> L-Lysine. meso-2,6-Diaminoheptanedioate <=> L-Lysine + CO2 (R00451, EC 4.1.1.20). Catalysed by diaminopimelate decarboxylase: lysA (U5C87_20035).

Menaquinone biosynthesis, chorismate (+ polyprenyl-PP) => menaquinol (module M00116, partly present)
1) Chorismate <=> Isochorismate (R01717, EC 5.4.4.2). Catalysed by menaquinone-specific isochorismate synthase: U5C87_09220.
2) Isochorismate <=> 2-Succinyl-5-enolpyruvyl-6-hydroxy-3-cyclohexene-1-carboxylate. Isochorismate + 2-Oxoglutarate <=> 2-Succinyl-5-enolpyruvyl-6-hydroxy-3-cyclohexene-1-carboxylate + CO2 (R08165, EC 2.2.1.9). Catalysed by 2-succinyl-5-enolpyruvyl-6-hydroxy-3-cyclohexene-1-carboxylate synthase: menD (U5C87_09215).
3) 2-Succinyl-5-enolpyruvyl-6-hydroxy-3-cyclohexene-1-carboxylate <=> (1R,6R)-6-Hydroxy-2-succinylcyclohexa-2,4-diene-1-carboxylate. Reaction R08166. No gene is listed for this step.
4) (1R,6R)-6-Hydroxy-2-succinylcyclohexa-2,4-diene-1-carboxylate <=> 2-Succinylbenzoate. 2-Succinylbenzoate + H2O <=> (1R,6R)-6-Hydroxy-2-succinylcyclohexa-2,4-diene-1-carboxylate (R04031, EC 4.2.1.113). Catalysed by o-succinylbenzoate synthase: U5C87_09200.
5) 2-Succinylbenzoate <=> 2-Succinylbenzoyl-CoA. ATP + 2-Succinylbenzoate + CoA <=> AMP + Diphosphate + 2-Succinylbenzoyl-CoA (R04030, EC 6.2.1.26). Catalysed by o-succinylbenzoate---CoA ligase: menE (U5C87_09170).
6) 2-Succinylbenzoyl-CoA <=> 1,4-Dihydroxy-2-naphthoyl-CoA. 2-Succinylbenzoyl-CoA <=> 1,4-Dihydroxy-2-naphthoyl-CoA + H2O (R07263, EC 4.1.3.36). Catalysed by naphthoate synthase: U5C87_09185.
7) 1,4-Dihydroxy-2-naphthoyl-CoA <=> 1,4-Dihydroxy-2-naphthoate. Reaction R07262. No gene is listed for this step.
8) 1,4-Dihydroxy-2-naphthoate + all-trans-Polyprenyl diphosphate <=> Demethylmenaquinol. all-trans-Polyprenyl diphosphate + 1,4-Dihydroxy-2-naphthoate <=> Demethylmenaquinol + Diphosphate + CO2 (R10757, EC 2.5.1.74). Catalysed by 1,4-dihydroxy-2-naphthoate polyprenyltransferase: U5C87_09160.
9) Demethylmenaquinol <=> Menaquinol. Demethylmenaquinol + S-Adenosyl-L-methionine <=> Menaquinol + S-Adenosyl-L-homocysteine (R09736, EC 2.1.1.163). Catalysed by demethylmenaquinone methyltransferase / 2-methoxy-6-polyprenyl-1,4-benzoquinol methylase: U5C87_09225.

Shikimate pathway, phosphoenolpyruvate + erythrose-4P => chorismate (module M00022, partly present)
1) Phosphoenolpyruvate + D-Erythrose 4-phosphate <=> 2-Dehydro-3-deoxy-D-arabino-heptonate 7-phosphate. Phosphoenolpyruvate + D-Erythrose 4-phosphate + H2O <=> 2-Dehydro-3-deoxy-D-arabino-heptonate 7-phosphate + Orthophosphate (R01826, EC 2.5.1.54). Catalysed by 3-deoxy-7-phosphoheptulonate synthase: U5C87_16525.
2) 2-Dehydro-3-deoxy-D-arabino-heptonate 7-phosphate <=> 3-Dehydroquinate. 2-Dehydro-3-deoxy-D-arabino-heptonate 7-phosphate <=> 3-Dehydroquinate + Orthophosphate (R03083, EC 4.2.3.4). Catalysed by 3-dehydroquinate synthase: aroB (U5C87_13385).
3) 3-Dehydroquinate <=> 3-Dehydroshikimate. 3-Dehydroquinate <=> 3-Dehydroshikimate + H2O (R03084, EC 4.2.1.10). Catalysed by 3-dehydroquinate dehydratase II: aroQ (U5C87_13390).
4) 3-Dehydroshikimate <=> Shikimate. Reaction R02413. No gene is listed for this step.
5) Shikimate <=> Shikimate 3-phosphate. ATP + Shikimate <=> ADP + Shikimate 3-phosphate (R02412, EC 2.7.1.71). Catalysed by shikimate kinase: U5C87_13380.
6) Shikimate 3-phosphate <=> 5-O-(1-Carboxyvinyl)-3-phosphoshikimate. Phosphoenolpyruvate + Shikimate 3-phosphate <=> Orthophosphate + 5-O-(1-Carboxyvinyl)-3-phosphoshikimate (R03460, EC 2.5.1.19). Catalysed by 3-phosphoshikimate 1-carboxyvinyltransferase: aroA (U5C87_20395).
7) 5-O-(1-Carboxyvinyl)-3-phosphoshikimate <=> Chorismate. 5-O-(1-Carboxyvinyl)-3-phosphoshikimate <=> Chorismate + Orthophosphate (R01714, EC 4.2.3.5). Catalysed by chorismate synthase: aroC (U5C87_13375).

Tryptophan biosynthesis, chorismate => tryptophan (module M00023, partly present)
1) Chorismate <=> Anthranilate. Chorismate + Ammonia <=> Anthranilate + Pyruvate + H2O (R00985, EC 4.1.3.27). Catalysed by anthranilate synthase component I: U5C87_13690. Alternatively: Chorismate + L-Glutamine <=> Anthranilate + Pyruvate + L-Glutamate (R00986, EC 4.1.3.27). Catalysed by anthranilate synthase component I: U5C87_13690.
2) Anthranilate <=> N-(5-Phospho-D-ribosyl)anthranilate. N-(5-Phospho-D-ribosyl)anthranilate + Diphosphate <=> Anthranilate + 5-Phospho-alpha-D-ribose 1-diphosphate (R01073, EC 2.4.2.18). Catalysed by anthranilate phosphoribosyltransferase: trpD (U5C87_16595).
3) N-(5-Phospho-D-ribosyl)anthranilate <=> 1-(2-Carboxyphenylamino)-1-deoxy-D-ribulose 5-phosphate (R03509, EC 5.3.1.24). Catalysed by phosphoribosyl isomerase A: priA.
4) 1-(2-Carboxyphenylamino)-1-deoxy-D-ribulose 5-phosphate <=> Indoleglycerol phosphate. 1-(2-Carboxyphenylamino)-1-deoxy-D-ribulose 5-phosphate <=> Indoleglycerol phosphate + CO2 + H2O (R03508, EC 4.1.1.48). Catalysed by indole-3-glycerol phosphate synthase: trpC (U5C87_13705).
5) Indoleglycerol phosphate <=> L-Tryptophan. L-Serine + Indoleglycerol phosphate <=> L-Tryptophan + D-Glyceraldehyde 3-phosphate + H2O (R02722, EC 4.2.1.20). Catalysed by tryptophan synthase alpha chain: trpA (U5C87_13715); tryptophan synthase beta chain: trpB (U5C87_13710).

Photorespiration (module M00532, partly present)
1) D-Ribulose 1,5-bisphosphate <=> 2-Phosphoglycolate + 3-Phospho-D-glycerate. Reaction R03140. No gene is listed for this step.
2) 2-Phosphoglycolate <=> Glycolate. Reaction R01334. No gene is listed for this step.
3) Glycolate + Oxygen <=> Glyoxylate + Hydrogen peroxide (R00475, EC 1.1.3.15). Catalysed by glycolate dehydrogenase FAD-linked subunit: U5C87_21520.
4) Hydrogen peroxide <=> Oxygen. 2 Hydrogen peroxide <=> Oxygen + 2 H2O (R00009, EC 1.11.1.6). Catalysed by catalase: U5C87_06530.
5) From the product of step 3: Glyoxylate + L-Glutamate <=> 2-Oxoglutarate + Glycine. Glycine + 2-Oxoglutarate <=> Glyoxylate + L-Glutamate (R00372, EC 2.6.1.44). Catalysed by alanine-glyoxylate transaminase / serine-glyoxylate transaminase / serine-pyruvate transaminase: U5C87_21525.
Alternative to step 5: Glyoxylate => Glycine. L-Alanine + Glyoxylate <=> Pyruvate + Glycine (R00369, EC 2.6.1.44). Catalysed by alanine-glyoxylate transaminase / serine-glyoxylate transaminase / serine-pyruvate transaminase: U5C87_21525.
6) Glycine <=> L-Serine. 5,10-Methylenetetrahydrofolate + Glycine + H2O <=> Tetrahydrofolate + L-Serine (R00945, EC 2.1.2.1). Catalysed by glycine hydroxymethyltransferase: glyA (U5C87_19970), glyA (U5C87_22125).
